Pentose phosphate pathway in Campylobacter jejuni jejuni M1
Subsystem of AGORA 1.03 Campylobacter jejuni jejuni M1, a genome-scale metabolic model of Campylobacter jejuni jejuni M1. It holds 8 reactions and 10 genes.

reaction | equation | compartment | EC | gene rule | PMID
gluconate 2-dehydrogenase (acceptor) | FAD + D-gluconate => 2-Dehydro-D-gluconate + FADH2 | cytosol | - | 645464.7.peg.145 or 645464.7.peg.146 or 645464.7.peg.144 or 645464.7.peg.395 | -
Sedoheptulose 1,7-bisphosphate D-glyceraldehyde-3-phosphate-lyase | Sedoheptulose 1,7-bisphosphate <=> Dihydroxyacetone phosphate + D-Erythrose 4-phosphate | cytosol | 4.1.2, 4.1.2.13 | 645464.7.peg.567 | -
Transaldolase | Glyceraldehyde 3-phosphate + Sedoheptulose 7-phosphate <=> D-Erythrose 4-phosphate + D-Fructose 6-phosphate | cytosol | 2.2.1.2 | 645464.7.peg.264 | -
Transketolase | D-Erythrose 4-phosphate + D-xylulose 5-phosphate(2-) <=> D-Fructose 6-phosphate + Glyceraldehyde 3-phosphate | cytosol | 2.2.1.1 | 645464.7.peg.1570 | -
Transketolase | alpha-D-Ribose 5-phosphate + D-xylulose 5-phosphate(2-) <=> Glyceraldehyde 3-phosphate + Sedoheptulose 7-phosphate | cytosol | 2.2.1.1 | 645464.7.peg.1570 | -
Phosphoribosylpyrophosphate Synthetase | ATP + alpha-D-Ribose 5-phosphate <=> AMP + H+ + 5-Phospho-alpha-D-ribose 1-diphosphate | cytosol | 2.7.6.1 | 645464.7.peg.876 | -
Ribose-5-Phosphate Isomerase | alpha-D-Ribose 5-phosphate <=> D-ribulose 5-phosphate(2-) | cytosol | 5.3.1.6 | 645464.7.peg.883 | -
Ribulose 5-Phosphate 3-Epimerase | D-ribulose 5-phosphate(2-) <=> D-xylulose 5-phosphate(2-) | cytosol | 5.1.3.1 | 645464.7.peg.430 | -